One subsystem of Mada85 (Talon-Jost/SynCom), a genome-scale metabolic model of an organism or community that the file does not name: 6 reactions and 8 genes.

reaction | equation | compartment | EC | gene rule | PMID
L-Tryptophan:2-oxoglutarate aminotransferase | 2-Oxoglutarate + L-Tryptophan ⇌ L-Glutamate + Indolepyruvate | cytosol | 2.6.1.1, 2.6.1.57, 2.6.1.27 | gnl_DSMZ_unitig_0_quiver_consensus_539449_538238 | -
L-Phenylalanine:2-oxoglutarate aminotransferase | 2-Oxoglutarate + L-Phenylalanine ⇌ L-Glutamate + Phenylpyruvate | cytosol | 2.6.1.1, 2.6.1.57, 2.6.1.27 | gnl_DSMZ_unitig_0_quiver_consensus_539449_538238 | -
5-Hydroxy-L-tryptophan:2-oxoglutarate aminotransferase | 2-Oxoglutarate + 5-Hydroxy-L-tryptophan ⇌ L-Glutamate + 5-Hydroxyindolepyruvate | cytosol | 2.6.1.1, 2.6.1.57, 2.6.1.27 | gnl_DSMZ_unitig_0_quiver_consensus_539449_538238 | -
phenylpyruvate carboxy-lyase (phenylacetaldehyde-forming) | H+ + Phenylpyruvate → CO2 + alpha-Tolualdehyde | cytosol | 4.1.1.43 | gnl_DSMZ_unitig_0_quiver_consensus_2909720_2908761 | -
Phenylacetaldehyde:NAD+ oxidoreductase | H2O + NAD + alpha-Tolualdehyde ⇌ H+ + NADH + PACT | cytosol | 1.2.1.5 | gnl_DSMZ_unitig_0_quiver_consensus_1029145_1030572 or gnl_DSMZ_unitig_0_quiver_consensus_1041515_1042930 or gnl_DSMZ_unitig_0_quiver_consensus_1611197_1609722 or gnl_DSMZ_unitig_0_quiver_consensus_2522823_2521333 or gnl_DSMZ_unitig_0_quiver_consensus_2972428_2973930 or gnl_DSMZ_unitig_0_quiver_consensus_3159363_3157924 | -
3-(indol-3-yl)pyruvate carboxy-lyase [(2-indol-3-yl)acetaldehyde-forming] | H+ + Indolepyruvate → CO2 + Indoleacetaldehyde | cytosol | 4.1.1.43 | gnl_DSMZ_unitig_0_quiver_consensus_2909720_2908761 | -

Subsystem: L-phenylalanine degradation II (anaerobic)